Phosphonate and phosphinate metabolism in Listeria monocytogenes SLCC7179
Subsystem of Path2Models BMID000000142397, a genome-scale metabolic model of Listeria monocytogenes SLCC7179. It holds 2 reactions and 2 genes.
The model assigns no subsystems; reactions are grouped by the KEGG pathway of their KEGG reaction, so a group may be only a fragment of its pathway. Arrows are two-way because the pipeline did not curate directions.

- H2O + hydrogen phosphonatoacetate(2-) <-> H(+) + acetate + phosphate in the intracellular. Phosphonoacetate phosphonohydrolase (EC 3.11.1.2), encoded by LMOSLCC7179_0357.
- H(+) + CoA + N-acetyl demethylphosphinothricin <-> acetyl-CoA(4-) + demethyl-phosphinothricin in the intracellular. acetyl-CoA:demethylphosphinothricin N-acetyltransferase (EC 2.3.1.-), encoded by LMOSLCC7179_1372.

Genes: LMOSLCC7179_0357, LMOSLCC7179_1372